Pathway: Biosynthesis of secondary metabolites - Escherichia coli O127:H6 E2348/69 (EPEC) (part 1 of 3)
KEGG pathway ecg01110
Organism: Escherichia coli O127:H6 E2348/69 (EPEC) (Prokaryotes > Bacteria > Enterobacteria > Escherichia)
Projected from a reference pathway through KEGG orthologs, so not all of it need apply to this organism.
Class: Pathway map

Heme biosynthesis, plants and bacteria, glutamate => heme (module M00121, complete in this genome):
Step 1: L-Glutamate <=> L-Glutamyl-tRNA(Glu). tRNA(Glu) + L-Glutamate + ATP <=> L-Glutamyl-tRNA(Glu) + Diphosphate + AMP (R05578, EC 6.1.1.17). Catalysed by glutamyl-tRNA synthetase: gltX (E2348C_2589).
Step 2: L-Glutamyl-tRNA(Glu) <=> (S)-4-Amino-5-oxopentanoate. L-Glutamyl-tRNA(Glu) + NADPH + H+ <=> (S)-4-Amino-5-oxopentanoate + tRNA(Glu) + NADP+ (R04109, EC 1.2.1.70). Catalysed by glutamyl-tRNA reductase: hemA (E2348C_1333).
Step 3: (S)-4-Amino-5-oxopentanoate <=> 5-Aminolevulinate. 5-Aminolevulinate <=> (S)-4-Amino-5-oxopentanoate (R02272, EC 5.4.3.8). Catalysed by glutamate-1-semialdehyde 2,1-aminomutase: hemL (E2348C_0161).
Step 4: 5-Aminolevulinate <=> Porphobilinogen. 2 5-Aminolevulinate <=> Porphobilinogen + 2 H2O (R00036, EC 4.2.1.24). Catalysed by porphobilinogen synthase: hemB (E2348C_0309).
Step 5: Porphobilinogen <=> Hydroxymethylbilane. 4 Porphobilinogen + H2O <=> Hydroxymethylbilane + 4 Ammonia (R00084, EC 2.5.1.61). Catalysed by hydroxymethylbilane synthase: hemC (E2348C_4103).
Step 6: Hydroxymethylbilane <=> Uroporphyrinogen III. Hydroxymethylbilane <=> Uroporphyrinogen III + H2O (R03165, EC 4.2.1.75). Catalysed by uroporphyrinogen-III synthase: hemD (E2348C_4102).
Step 7: Uroporphyrinogen III <=> Coproporphyrinogen III. Uroporphyrinogen III <=> Coproporphyrinogen III + 4 CO2 (R03197, EC 4.1.1.37). Catalysed by uroporphyrinogen decarboxylase: hemE (E2348C_4304).
Step 8: Coproporphyrinogen III <=> Protoporphyrinogen IX. Coproporphyrinogen III + Oxygen <=> Protoporphyrinogen IX + 2 CO2 + 2 H2O (R03220, EC 1.3.3.3). Catalysed by coproporphyrinogen III oxidase: hemF (E2348C_2620). Alternatively: Coproporphyrinogen III + 2 S-Adenosyl-L-methionine <=> Protoporphyrinogen IX + 2 CO2 + 2 L-Methionine + 2 5'-Deoxyadenosine (R06895, EC 1.3.98.3). Catalysed by oxygen-independent coproporphyrinogen III oxidase: hemN (E2348C_4173).
Step 9: Protoporphyrinogen IX <=> Protoporphyrin. Protoporphyrinogen IX + 3 Quinone <=> Protoporphyrin + 3 Hydroquinone (R09489, EC 1.3.5.3). Catalysed by menaquinone-dependent protoporphyrinogen oxidase: hemG (E2348C_4162).
Step 10: Protoporphyrin <=> Heme. Protoporphyrin + Fe2+ <=> Heme + 2 H+ (R00310, EC 4.98.1.1). Catalysed by protoporphyrin/coproporphyrin ferrochelatase: hemH (E2348C_0410).

Valine/isoleucine biosynthesis, pyruvate => valine / 2-oxobutanoate => isoleucine (module M00019, complete in this genome):
Step 1: Pyruvate <=> (S)-2-Acetolactate. (S)-2-Acetolactate + CO2 <=> 2 Pyruvate (R00226, EC 2.2.1.6). Catalysed by acetolactate synthase I/II/III large subunit: ilvI (E2348C_0082), ilvB (E2348C_3986), ilvG (E2348C_4070); acetolactate synthase I/III small subunit: ilvH (E2348C_0083), ilvN (E2348C_3985); acetolactate synthase II small subunit: ilvM (E2348C_4071).
Step 2: (S)-2-Acetolactate <=> 3-Hydroxy-3-methyl-2-oxobutanoic acid (R05071, EC 1.1.1.86). Catalysed by ketol-acid reductoisomerase: ilvC (E2348C_4076).
Step 3: 3-Hydroxy-3-methyl-2-oxobutanoic acid <=> (R)-2,3-Dihydroxy-3-methylbutanoate. (R)-2,3-Dihydroxy-3-methylbutanoate + NADP+ <=> 3-Hydroxy-3-methyl-2-oxobutanoic acid + NADPH + H+ (R04440, EC 1.1.1.86). Catalysed by ketol-acid reductoisomerase: ilvC.
- Alternative to steps 2-3: (S)-2-Acetolactate => (R)-2,3-Dihydroxy-3-methylbutanoate. (R)-2,3-Dihydroxy-3-methylbutanoate + NADP+ <=> (S)-2-Acetolactate + NADPH + H+ (R04439, EC 1.1.1.86). Catalysed by ketol-acid reductoisomerase: ilvC.
Step 4: (R)-2,3-Dihydroxy-3-methylbutanoate <=> 3-Methyl-2-oxobutanoic acid. (R)-2,3-Dihydroxy-3-methylbutanoate <=> 3-Methyl-2-oxobutanoic acid + H2O (R04441, EC 4.2.1.9). Catalysed by dihydroxy-acid dehydratase: ilvD (E2348C_4073).
Step 5: 3-Methyl-2-oxobutanoic acid <=> L-Valine. L-Valine + 2-Oxoglutarate <=> 3-Methyl-2-oxobutanoic acid + L-Glutamate (R01214, EC 2.6.1.42). Catalysed by branched-chain amino acid aminotransferase: ilvE (E2348C_4072).
Step 6: New starting compound: 2-Oxobutanoate <=> (S)-2-Aceto-2-hydroxybutanoate. Pyruvate + 2-Oxobutanoate <=> (S)-2-Aceto-2-hydroxybutanoate + CO2 (R08648, EC 2.2.1.6). Catalysed by acetolactate synthase I/II/III large subunit: ilvI, ilvB, ilvG; acetolactate synthase I/III small subunit: ilvH, ilvN; acetolactate synthase II small subunit: ilvM.
Step 7: (S)-2-Aceto-2-hydroxybutanoate <=> (R)-3-Hydroxy-3-methyl-2-oxopentanoate (R05069, EC 1.1.1.86). Catalysed by ketol-acid reductoisomerase: ilvC.
Step 8: (R)-3-Hydroxy-3-methyl-2-oxopentanoate <=> (R)-2,3-Dihydroxy-3-methylpentanoate. (R)-2,3-Dihydroxy-3-methylpentanoate + NADP+ <=> (R)-3-Hydroxy-3-methyl-2-oxopentanoate + NADPH + H+ (R05068, EC 1.1.1.86). Catalysed by ketol-acid reductoisomerase: ilvC.
Step 9: (R)-2,3-Dihydroxy-3-methylpentanoate <=> (S)-3-Methyl-2-oxopentanoic acid. (R)-2,3-Dihydroxy-3-methylpentanoate <=> (S)-3-Methyl-2-oxopentanoic acid + H2O (R05070, EC 4.2.1.9). Catalysed by dihydroxy-acid dehydratase: ilvD.
Step 10: (S)-3-Methyl-2-oxopentanoic acid <=> L-Isoleucine. L-Isoleucine + 2-Oxoglutarate <=> (S)-3-Methyl-2-oxopentanoic acid + L-Glutamate (R02199, EC 2.6.1.42). Catalysed by branched-chain amino acid aminotransferase: ilvE.

Histidine biosynthesis, PRPP => histidine (module M00026, complete in this genome):
Step 1: 5-Phospho-alpha-D-ribose 1-diphosphate <=> 1-(5-Phospho-D-ribosyl)-ATP. 1-(5-Phospho-D-ribosyl)-ATP + Diphosphate <=> ATP + 5-Phospho-alpha-D-ribose 1-diphosphate (R01071, EC 2.4.2.17). Catalysed by ATP phosphoribosyltransferase: hisG (E2348C_2160).
Step 2: 1-(5-Phospho-D-ribosyl)-ATP <=> Phosphoribosyl-AMP. 1-(5-Phospho-D-ribosyl)-ATP + H2O <=> Phosphoribosyl-AMP + Diphosphate (R04035, EC 3.6.1.31). Catalysed by phosphoribosyl-AMP cyclohydrolase / phosphoribosyl-ATP pyrophosphohydrolase: hisI (E2348C_2167).
Step 3: Phosphoribosyl-AMP <=> 5-(5-Phospho-D-ribosylaminoformimino)-1-(5-phosphoribosyl)-imidazole-4-carboxamide. Phosphoribosyl-AMP + H2O <=> 5-(5-Phospho-D-ribosylaminoformimino)-1-(5-phosphoribosyl)-imidazole-4-carboxamide (R04037, EC 3.5.4.19). Catalysed by phosphoribosyl-AMP cyclohydrolase / phosphoribosyl-ATP pyrophosphohydrolase: hisI.
Step 4: 5-(5-Phospho-D-ribosylaminoformimino)-1-(5-phosphoribosyl)-imidazole-4-carboxamide <=> N-(5'-Phospho-D-1'-ribulosylformimino)-5-amino-1-(5''-phospho-D-ribosyl)-4-imidazolecarboxamide (R04640, EC 5.3.1.16). Catalysed by phosphoribosylformimino-5-aminoimidazole carboxamide ribotide isomerase: hisA (E2348C_2165).
Step 5: N-(5'-Phospho-D-1'-ribulosylformimino)-5-amino-1-(5''-phospho-D-ribosyl)-4-imidazolecarboxamide <=> D-erythro-1-(Imidazol-4-yl)glycerol 3-phosphate. N-(5'-Phospho-D-1'-ribulosylformimino)-5-amino-1-(5''-phospho-D-ribosyl)-4-imidazolecarboxamide + L-Glutamine <=> D-erythro-1-(Imidazol-4-yl)glycerol 3-phosphate + 1-(5'-Phosphoribosyl)-5-amino-4-imidazolecarboxamide + L-Glutamate (R04558, EC 4.3.2.10). Catalysed by imidazole glycerol-phosphate synthase subunit HisF: hisF (E2348C_2166); imidazole glycerol-phosphate synthase subunit HisH: hisH (E2348C_2164).
Step 6: D-erythro-1-(Imidazol-4-yl)glycerol 3-phosphate <=> 3-(Imidazol-4-yl)-2-oxopropyl phosphate. D-erythro-1-(Imidazol-4-yl)glycerol 3-phosphate <=> 3-(Imidazol-4-yl)-2-oxopropyl phosphate + H2O (R03457, EC 4.2.1.19). Catalysed by imidazoleglycerol-phosphate dehydratase / histidinol-phosphatase: hisB (E2348C_2163).
Step 7: 3-(Imidazol-4-yl)-2-oxopropyl phosphate <=> L-Histidinol phosphate. L-Histidinol phosphate + 2-Oxoglutarate <=> 3-(Imidazol-4-yl)-2-oxopropyl phosphate + L-Glutamate (R03243, EC 2.6.1.9). Catalysed by histidinol-phosphate aminotransferase: hisC (E2348C_2162).
Step 8: L-Histidinol phosphate <=> L-Histidinol. L-Histidinol phosphate + H2O <=> L-Histidinol + Orthophosphate (R03013, EC 3.1.3.15). Catalysed by imidazoleglycerol-phosphate dehydratase / histidinol-phosphatase: hisB.
Step 9: L-Histidinol <=> L-Histidinal. L-Histidinol + NAD+ <=> L-Histidinal + NADH + H+ (R03012, EC 1.1.1.23). Catalysed by histidinol dehydrogenase: hisD (E2348C_2161).
Step 10: L-Histidinal <=> L-Histidine. L-Histidinal + H2O + NAD+ <=> L-Histidine + NADH + H+ (R01163, EC 1.1.1.23). Catalysed by histidinol dehydrogenase: hisD.

Riboflavin biosynthesis, plants and bacteria, GTP => riboflavin/FMN/FAD (module M00125, complete in this genome):
Step 1: GTP <=> 2,5-Diamino-6-(5-phospho-D-ribosylamino)pyrimidin-4(3H)-one. GTP + 4 H2O <=> Formate + 2,5-Diamino-6-(5-phospho-D-ribosylamino)pyrimidin-4(3H)-one + 2 Orthophosphate (R00425, EC 3.5.4.25). Catalysed by GTP cyclohydrolase II: ribA (E2348C_1469).
Step 2: 2,5-Diamino-6-(5-phospho-D-ribosylamino)pyrimidin-4(3H)-one <=> 5-Amino-6-(5'-phosphoribosylamino)uracil. 2,5-Diamino-6-(5-phospho-D-ribosylamino)pyrimidin-4(3H)-one + H2O <=> 5-Amino-6-(5'-phosphoribosylamino)uracil + Ammonia (R03459, EC 3.5.4.26). Catalysed by diaminohydroxyphosphoribosylaminopyrimidine deaminase / 5-amino-6-(5-phosphoribosylamino)uracil reductase: ribD (E2348C_0349).
Step 3: 5-Amino-6-(5'-phosphoribosylamino)uracil <=> 5-Amino-6-(5'-phospho-D-ribitylamino)uracil. 5-Amino-6-(5'-phospho-D-ribitylamino)uracil + NADP+ <=> 5-Amino-6-(5'-phosphoribosylamino)uracil + NADPH + H+ (R03458, EC 1.1.1.193). Catalysed by diaminohydroxyphosphoribosylaminopyrimidine deaminase / 5-amino-6-(5-phosphoribosylamino)uracil reductase: ribD.
Step 4: 5-Amino-6-(5'-phospho-D-ribitylamino)uracil <=> 5-Amino-6-(1-D-ribitylamino)uracil. 5-Amino-6-(5'-phospho-D-ribitylamino)uracil + H2O <=> 5-Amino-6-(1-D-ribitylamino)uracil + Orthophosphate (R07280, EC 3.1.3.104). Catalysed by FMN hydrolase / 5-amino-6-(5-phospho-D-ribitylamino)uracil phosphatase: ybjI (E2348C_0795); FMN hydrolase / 5-amino-6-(5-phospho-D-ribitylamino)uracil phosphatase: yigB (E2348C_4112).
Step 5: New starting compound: D-Ribulose 5-phosphate <=> L-3,4-Dihydroxybutan-2-one 4-phosphate. D-Ribulose 5-phosphate <=> L-3,4-Dihydroxybutan-2-one 4-phosphate + Formate (R07281, EC 4.1.99.12). Catalysed by 3,4-dihydroxy 2-butanone 4-phosphate synthase: ribB (E2348C_3340).
Step 6: 5-Amino-6-(1-D-ribitylamino)uracil + L-3,4-Dihydroxybutan-2-one 4-phosphate <=> 6,7-Dimethyl-8-(D-ribityl)lumazine. 5-Amino-6-(1-D-ribitylamino)uracil + L-3,4-Dihydroxybutan-2-one 4-phosphate <=> 6,7-Dimethyl-8-(D-ribityl)lumazine + 2 H2O + Orthophosphate (R04457, EC 2.5.1.78). Catalysed by 6,7-dimethyl-8-ribityllumazine synthase: ribE (E2348C_0350).
Step 7: 6,7-Dimethyl-8-(D-ribityl)lumazine <=> Riboflavin. 2 6,7-Dimethyl-8-(D-ribityl)lumazine <=> Riboflavin + 5-Amino-6-(1-D-ribitylamino)uracil (R00066, EC 2.5.1.9). Catalysed by riboflavin synthase: ribC (E2348C_1749).
Step 8: Riboflavin <=> FMN. ATP + Riboflavin <=> ADP + FMN (R00549, EC 2.7.1.26). Catalysed by riboflavin kinase / FMN adenylyltransferase: ribF (E2348C_0025).
Step 9: FMN <=> FAD. ATP + FMN <=> Diphosphate + FAD (R00161, EC 2.7.7.2). Catalysed by riboflavin kinase / FMN adenylyltransferase: ribF.

Menaquinone biosynthesis, chorismate (+ polyprenyl-PP) => menaquinol (module M00116, complete in this genome):
Step 1: Chorismate <=> Isochorismate (R01717, EC 5.4.4.2). Catalysed by isochorismate synthase: entC (E2348C_0495); menaquinone-specific isochorismate synthase: menF (E2348C_2410).
Step 2: Isochorismate <=> 2-Succinyl-5-enolpyruvyl-6-hydroxy-3-cyclohexene-1-carboxylate. Isochorismate + 2-Oxoglutarate <=> 2-Succinyl-5-enolpyruvyl-6-hydroxy-3-cyclohexene-1-carboxylate + CO2 (R08165, EC 2.2.1.9). Catalysed by 2-succinyl-5-enolpyruvyl-6-hydroxy-3-cyclohexene-1-carboxylate synthase: menD (E2348C_2409).
Step 3: 2-Succinyl-5-enolpyruvyl-6-hydroxy-3-cyclohexene-1-carboxylate <=> (1R,6R)-6-Hydroxy-2-succinylcyclohexa-2,4-diene-1-carboxylate. 2-Succinyl-5-enolpyruvyl-6-hydroxy-3-cyclohexene-1-carboxylate <=> (1R,6R)-6-Hydroxy-2-succinylcyclohexa-2,4-diene-1-carboxylate + Pyruvate (R08166, EC 4.2.99.20). Catalysed by 2-succinyl-6-hydroxy-2,4-cyclohexadiene-1-carboxylate synthase: yfbB (E2348C_2408).
Step 4: (1R,6R)-6-Hydroxy-2-succinylcyclohexa-2,4-diene-1-carboxylate <=> 2-Succinylbenzoate. 2-Succinylbenzoate + H2O <=> (1R,6R)-6-Hydroxy-2-succinylcyclohexa-2,4-diene-1-carboxylate (R04031, EC 4.2.1.113). Catalysed by o-succinylbenzoate synthase: menC (E2348C_2406).
Step 5: 2-Succinylbenzoate <=> 2-Succinylbenzoyl-CoA. ATP + 2-Succinylbenzoate + CoA <=> AMP + Diphosphate + 2-Succinylbenzoyl-CoA (R04030, EC 6.2.1.26). Catalysed by o-succinylbenzoate---CoA ligase: menE (E2348C_2405).
Step 6: 2-Succinylbenzoyl-CoA <=> 1,4-Dihydroxy-2-naphthoyl-CoA. 2-Succinylbenzoyl-CoA <=> 1,4-Dihydroxy-2-naphthoyl-CoA + H2O (R07263, EC 4.1.3.36). Catalysed by naphthoate synthase: menB (E2348C_2407).
Step 7: 1,4-Dihydroxy-2-naphthoyl-CoA <=> 1,4-Dihydroxy-2-naphthoate. 1,4-Dihydroxy-2-naphthoyl-CoA + H2O <=> 1,4-Dihydroxy-2-naphthoate + CoA (R07262, EC 3.1.2.28). Catalysed by 1,4-dihydroxy-2-naphthoyl-CoA hydrolase: ydiI (E2348C_1771).
Step 8: 1,4-Dihydroxy-2-naphthoate + all-trans-Polyprenyl diphosphate <=> Demethylmenaquinol. all-trans-Polyprenyl diphosphate + 1,4-Dihydroxy-2-naphthoate <=> Demethylmenaquinol + Diphosphate + CO2 (R10757, EC 2.5.1.74). Catalysed by 1,4-dihydroxy-2-naphthoate polyprenyltransferase: menA (E2348C_4234).
Step 9: Demethylmenaquinol <=> Menaquinol. Demethylmenaquinol + S-Adenosyl-L-methionine <=> Menaquinol + S-Adenosyl-L-homocysteine (R09736, EC 2.1.1.163). Catalysed by demethylmenaquinone methyltransferase / 2-methoxy-6-polyprenyl-1,4-benzoquinol methylase: ubiE (E2348C_4147).

Ubiquinone biosynthesis, prokaryotes, chorismate (+ polyprenyl-PP) => ubiquinol (module M00117, complete in this genome):
Step 1: Chorismate <=> 4-Hydroxybenzoate. 4-Hydroxybenzoate + Pyruvate <=> Chorismate (R01302, EC 4.1.3.40). Catalysed by chorismate lyase: ubiC (E2348C_4354).
Step 2: 4-Hydroxybenzoate + all-trans-Polyprenyl diphosphate <=> 4-Hydroxy-3-polyprenylbenzoate. all-trans-Polyprenyl diphosphate + 4-Hydroxybenzoate <=> 4-Hydroxy-3-polyprenylbenzoate + Diphosphate (R05000, EC 2.5.1.39). Catalysed by 4-hydroxybenzoate polyprenyltransferase: ubiA (E2348C_4355).
Step 3: 4-Hydroxy-3-polyprenylbenzoate <=> 2-Polyprenylphenol. 2-Polyprenylphenol + CO2 <=> 4-Hydroxy-3-polyprenylbenzoate (R04985, EC 4.1.1.98). Catalysed by 4-hydroxy-3-polyprenylbenzoate decarboxylase: ubiD (E2348C_4155); flavin prenyltransferase: ubiX (E2348C_2451), E2348C_3009.
Step 4: 2-Polyprenylphenol <=> 2-Polyprenyl-6-hydroxyphenol. 2-Polyprenylphenol + NADPH + H+ + Oxygen <=> 2-Polyprenyl-6-hydroxyphenol + NADP+ + H2O (R08768, EC 1.14.13.240). Catalysed by 2-polyprenylphenol 6-hydroxylase: visC (E2348C_3158).
Step 5: 2-Polyprenyl-6-hydroxyphenol <=> 2-Polyprenyl-6-methoxyphenol. 2-Polyprenyl-6-hydroxyphenol + S-Adenosyl-L-methionine <=> 2-Polyprenyl-6-methoxyphenol + S-Adenosyl-L-homocysteine (R08769, EC 2.1.1.222). Catalysed by 2-polyprenyl-6-hydroxyphenyl methylase / 3-demethylubiquinone-9 3-methyltransferase: ubiG (E2348C_2376).
Step 6: 2-Polyprenyl-6-methoxyphenol <=> 2-Methoxy-6-all-trans-polyprenyl-1,4-benzoquinol. 2-Polyprenyl-6-methoxyphenol + Oxygen <=> 2-Methoxy-6-all-trans-polyprenyl-1,4-benzoquinol + H2O (R12658, EC 1.14.13.-). Catalysed by 2-octaprenyl-6-methoxyphenol hydroxylase: ubiH (E2348C_3159).
Step 7: 2-Methoxy-6-all-trans-polyprenyl-1,4-benzoquinol <=> 5-Methoxy-2-methyl-3-(all-trans-polyprenyl)benzene-1,4-diol. S-Adenosyl-L-methionine + 2-Methoxy-6-all-trans-polyprenyl-1,4-benzoquinol <=> S-Adenosyl-L-homocysteine + 5-Methoxy-2-methyl-3-(all-trans-polyprenyl)benzene-1,4-diol (R09737, EC 2.1.1.201). Catalysed by demethylmenaquinone methyltransferase / 2-methoxy-6-polyprenyl-1,4-benzoquinol methylase: ubiE.
Step 8: 5-Methoxy-2-methyl-3-(all-trans-polyprenyl)benzene-1,4-diol <=> 3-Demethylubiquinol. 5-Methoxy-2-methyl-3-(all-trans-polyprenyl)benzene-1,4-diol + Reduced acceptor + Oxygen <=> 3-Demethylubiquinol + Acceptor + H2O (R12067, EC 1.14.99.60). Catalysed by 3-demethoxyubiquinol 3-hydroxylase: ubiF (E2348C_0555).
Step 9: 3-Demethylubiquinol <=> Ubiquinol. S-Adenosyl-L-methionine + 3-Demethylubiquinol <=> S-Adenosyl-L-homocysteine + Ubiquinol (R12657, EC 2.1.1.64). Catalysed by 2-polyprenyl-6-hydroxyphenyl methylase / 3-demethylubiquinone-9 3-methyltransferase: ubiG.

C5 isoprenoid biosynthesis, non-mevalonate pathway (module M00096, complete in this genome):
Step 1: D-Glyceraldehyde 3-phosphate + Pyruvate <=> 1-Deoxy-D-xylulose 5-phosphate. Pyruvate + D-Glyceraldehyde 3-phosphate <=> 1-Deoxy-D-xylulose 5-phosphate + CO2 (R05636, EC 2.2.1.7). Catalysed by 1-deoxy-D-xylulose-5-phosphate synthase: dxs (E2348C_0355).
Step 2: 1-Deoxy-D-xylulose 5-phosphate <=> 2-C-Methyl-D-erythritol 4-phosphate. 2-C-Methyl-D-erythritol 4-phosphate + NADP+ <=> 1-Deoxy-D-xylulose 5-phosphate + NADPH + H+ (R05688, EC 1.1.1.267). Catalysed by 1-deoxy-D-xylulose-5-phosphate reductoisomerase: dxr (E2348C_0178).
Step 3: 2-C-Methyl-D-erythritol 4-phosphate <=> 4-(Cytidine 5'-diphospho)-2-C-methyl-D-erythritol. 2-C-Methyl-D-erythritol 4-phosphate + CTP <=> 4-(Cytidine 5'-diphospho)-2-C-methyl-D-erythritol + Diphosphate (R05633, EC 2.7.7.60). Catalysed by 2-C-methyl-D-erythritol 4-phosphate cytidylyltransferase: ispD (E2348C_3017).
Step 4: 4-(Cytidine 5'-diphospho)-2-C-methyl-D-erythritol <=> 2-Phospho-4-(cytidine 5'-diphospho)-2-C-methyl-D-erythritol. 4-(Cytidine 5'-diphospho)-2-C-methyl-D-erythritol + ATP <=> 2-Phospho-4-(cytidine 5'-diphospho)-2-C-methyl-D-erythritol + ADP (R05634, EC 2.7.1.148). Catalysed by 4-diphosphocytidyl-2-C-methyl-D-erythritol kinase: ispE (E2348C_1331).
Step 5: 2-Phospho-4-(cytidine 5'-diphospho)-2-C-methyl-D-erythritol <=> 2-C-Methyl-D-erythritol 2,4-cyclodiphosphate. 2-Phospho-4-(cytidine 5'-diphospho)-2-C-methyl-D-erythritol <=> 2-C-Methyl-D-erythritol 2,4-cyclodiphosphate + CMP (R05637, EC 4.6.1.12). Catalysed by 2-C-methyl-D-erythritol 2,4-cyclodiphosphate synthase: ispF (E2348C_3016).
Step 6: 2-C-Methyl-D-erythritol 2,4-cyclodiphosphate <=> 1-Hydroxy-2-methyl-2-butenyl 4-diphosphate. 2-C-Methyl-D-erythritol 2,4-cyclodiphosphate + 2 Reduced ferredoxin <=> 1-Hydroxy-2-methyl-2-butenyl 4-diphosphate + H2O + 2 Oxidized ferredoxin (R08689, EC 1.17.7.1). Catalysed by (E)-4-hydroxy-3-methylbut-2-enyl-diphosphate synthase: ispG (E2348C_2798). Alternatively: 1-Hydroxy-2-methyl-2-butenyl 4-diphosphate + H2O + Oxidized flavodoxin <=> 2-C-Methyl-D-erythritol 2,4-cyclodiphosphate + Reduced flavodoxin (R10859, EC 1.17.7.3). Catalysed by (E)-4-hydroxy-3-methylbut-2-enyl-diphosphate synthase: ispG.
Step 7: 1-Hydroxy-2-methyl-2-butenyl 4-diphosphate <=> Isopentenyl diphosphate. 1-Hydroxy-2-methyl-2-butenyl 4-diphosphate + 2 Reduced ferredoxin + 2 H+ <=> Isopentenyl diphosphate + 2 Oxidized ferredoxin + H2O (R05884, EC 1.17.7.4). Catalysed by 4-hydroxy-3-methylbut-2-en-1-yl diphosphate reductase: ispH (E2348C_0029).
Step 8: Isopentenyl diphosphate <=> Dimethylallyl diphosphate (R01123, EC 5.3.3.2). Catalysed by isopentenyl-diphosphate Delta-isomerase: idi (E2348C_3142).

Siroheme biosynthesis, glutamyl-tRNA => siroheme (module M00846, complete in this genome):
Step 1: L-Glutamyl-tRNA(Glu) <=> (S)-4-Amino-5-oxopentanoate. Reaction R04109 (hemA), as in step 2 of module M00121.
Step 2: (S)-4-Amino-5-oxopentanoate <=> 5-Aminolevulinate. Reaction R02272 (hemL), as in step 3 of module M00121.
Step 3: 5-Aminolevulinate <=> Porphobilinogen. Reaction R00036 (hemB), as in step 4 of module M00121.
Step 4: Porphobilinogen <=> Hydroxymethylbilane. Reaction R00084 (hemC), as in step 5 of module M00121.
Step 5: Hydroxymethylbilane <=> Uroporphyrinogen III. Reaction R03165 (hemD), as in step 6 of module M00121.
Step 6: Uroporphyrinogen III <=> Precorrin 2. 2 S-Adenosyl-L-methionine + Uroporphyrinogen III <=> 2 S-Adenosyl-L-homocysteine + Precorrin 2 (R03194, EC 2.1.1.107). Catalysed by uroporphyrin-III C-methyltransferase / precorrin-2 dehydrogenase / sirohydrochlorin ferrochelatase: cysG (E2348C_3618); uroporphyrin-III C-methyltransferase: hemX (E2348C_4101).
Step 7: Precorrin 2 <=> Sirohydrochlorin. Precorrin 2 + NAD+ <=> Sirohydrochlorin + NADH + H+ (R03947, EC 1.3.1.76). Catalysed by uroporphyrin-III C-methyltransferase / precorrin-2 dehydrogenase / sirohydrochlorin ferrochelatase: cysG.
Step 8: Sirohydrochlorin <=> Siroheme. Siroheme + 2 H+ <=> Fe2+ + Sirohydrochlorin (R02864, EC 4.99.1.4). Catalysed by uroporphyrin-III C-methyltransferase / precorrin-2 dehydrogenase / sirohydrochlorin ferrochelatase: cysG.

Ubiquinone biosynthesis, O2-independent, prokaryotes, chorismate (+ polyprenyl-PP) => ubiquinol (module M00989, complete in this genome):
Step 1: Chorismate <=> 4-Hydroxybenzoate. Reaction R01302 (ubiC), as in step 1 of module M00117.
Step 2: 4-Hydroxybenzoate + all-trans-Polyprenyl diphosphate <=> 4-Hydroxy-3-polyprenylbenzoate. Reaction R05000 (ubiA), as in step 2 of module M00117.
Step 3: 4-Hydroxy-3-polyprenylbenzoate <=> 2-Polyprenylphenol. Reaction R04985 (ubiD, ubiX, E2348C_3009), as in step 3 of module M00117.
Step 4: 2-Polyprenylphenol <=> 2-Polyprenyl-6-hydroxyphenol. 2-Polyprenylphenol + Prephenate + Acceptor <=> 2-Polyprenyl-6-hydroxyphenol + Phenylpyruvate + CO2 + Reduced acceptor (R13439, EC 1.97.1.15). Catalysed by 2-(all-trans-polyprenyl)phenol 6-hydroxylase (prephenate) UbiU: yhbU (E2348C_3439); 2-(all-trans-polyprenyl)phenol 6-hydroxylase (prephenate) UbiV: yhbV (E2348C_3440).
Step 5: 2-Polyprenyl-6-hydroxyphenol <=> 2-Polyprenyl-6-methoxyphenol. Reaction R08769 (ubiG), as in step 5 of module M00117.
Step 6: 2-Polyprenyl-6-methoxyphenol <=> 2-Methoxy-6-all-trans-polyprenyl-1,4-benzoquinol. 2-Polyprenyl-6-methoxyphenol + Prephenate + Acceptor <=> 2-Methoxy-6-all-trans-polyprenyl-1,4-benzoquinol + Phenylpyruvate + CO2 + Reduced acceptor (R13440, EC 1.97.1.15). Catalysed by 2-(all-trans-polyprenyl)phenol 6-hydroxylase (prephenate) UbiU: yhbU; 2-(all-trans-polyprenyl)phenol 6-hydroxylase (prephenate) UbiV: yhbV.
Step 7: 2-Methoxy-6-all-trans-polyprenyl-1,4-benzoquinol <=> 5-Methoxy-2-methyl-3-(all-trans-polyprenyl)benzene-1,4-diol. Reaction R09737 (ubiE), as in step 7 of module M00117.
Step 8: 5-Methoxy-2-methyl-3-(all-trans-polyprenyl)benzene-1,4-diol <=> 3-Demethylubiquinol. 5-Methoxy-2-methyl-3-(all-trans-polyprenyl)benzene-1,4-diol + Prephenate + Acceptor <=> 3-Demethylubiquinol + Phenylpyruvate + CO2 + Reduced acceptor (R13441, EC 1.97.1.15). Catalysed by 2-(all-trans-polyprenyl)phenol 6-hydroxylase (prephenate) UbiU: yhbU; 2-(all-trans-polyprenyl)phenol 6-hydroxylase (prephenate) UbiV: yhbV.
Step 9: 3-Demethylubiquinol <=> Ubiquinol. Reaction R12657 (ubiG), as in step 9 of module M00117.

Shikimate pathway, phosphoenolpyruvate + erythrose-4P => chorismate (module M00022, complete in this genome):
Step 1: Phosphoenolpyruvate + D-Erythrose 4-phosphate <=> 2-Dehydro-3-deoxy-D-arabino-heptonate 7-phosphate. Phosphoenolpyruvate + D-Erythrose 4-phosphate + H2O <=> 2-Dehydro-3-deoxy-D-arabino-heptonate 7-phosphate + Orthophosphate (R01826, EC 2.5.1.54). Catalysed by 3-deoxy-7-phosphoheptulonate synthase: aroG (E2348C_0631), aroH (E2348C_1789), aroF (E2348C_2875).
Step 2: 2-Dehydro-3-deoxy-D-arabino-heptonate 7-phosphate <=> 3-Dehydroquinate. 2-Dehydro-3-deoxy-D-arabino-heptonate 7-phosphate <=> 3-Dehydroquinate + Orthophosphate (R03083, EC 4.2.3.4). Catalysed by 3-dehydroquinate synthase: aroB (E2348C_3633).
Step 3: 3-Dehydroquinate <=> 3-Dehydroshikimate. 3-Dehydroquinate <=> 3-Dehydroshikimate + H2O (R03084, EC 4.2.1.10). Catalysed by 3-dehydroquinate dehydratase I: aroD (E2348C_1778).
Step 4: 3-Dehydroshikimate <=> Shikimate. Shikimate + NADP+ <=> 3-Dehydroshikimate + NADPH + H+ (R02413, EC 1.1.1.25, 1.1.1.282). Catalysed by shikimate dehydrogenase: aroE (E2348C_3544); quinate/shikimate dehydrogenase: ydiB (E2348C_1777).
Step 5: Shikimate <=> Shikimate 3-phosphate. ATP + Shikimate <=> ADP + Shikimate 3-phosphate (R02412, EC 2.7.1.71). Catalysed by shikimate kinase: aroL (E2348C_0324), aroK (E2348C_3634).
Step 6: Shikimate 3-phosphate <=> 5-O-(1-Carboxyvinyl)-3-phosphoshikimate. Phosphoenolpyruvate + Shikimate 3-phosphate <=> Orthophosphate + 5-O-(1-Carboxyvinyl)-3-phosphoshikimate (R03460, EC 2.5.1.19). Catalysed by 3-phosphoshikimate 1-carboxyvinyltransferase: aroA (E2348C_0901).
Step 7: 5-O-(1-Carboxyvinyl)-3-phosphoshikimate <=> Chorismate. 5-O-(1-Carboxyvinyl)-3-phosphoshikimate <=> Chorismate + Orthophosphate (R01714, EC 4.2.3.5). Catalysed by chorismate synthase: aroC (E2348C_2469).

Tryptophan biosynthesis, chorismate => tryptophan (module M00023, complete in this genome):
Step 1: Chorismate <=> Anthranilate. Chorismate + Ammonia <=> Anthranilate + Pyruvate + H2O (R00985, EC 4.1.3.27). Catalysed by anthranilate synthase component I: trpE (E2348C_1454); anthranilate synthase/phosphoribosyltransferase: trpD (E2348C_1453). Alternatively: Chorismate + L-Glutamine <=> Anthranilate + Pyruvate + L-Glutamate (R00986, EC 4.1.3.27). Catalysed by anthranilate synthase component I: trpE; anthranilate synthase/phosphoribosyltransferase: trpD.
Step 2: Anthranilate <=> N-(5-Phospho-D-ribosyl)anthranilate. N-(5-Phospho-D-ribosyl)anthranilate + Diphosphate <=> Anthranilate + 5-Phospho-alpha-D-ribose 1-diphosphate (R01073, EC 2.4.2.18). Catalysed by anthranilate synthase/phosphoribosyltransferase: trpD.
Step 3: N-(5-Phospho-D-ribosyl)anthranilate <=> 1-(2-Carboxyphenylamino)-1-deoxy-D-ribulose 5-phosphate (R03509, EC 5.3.1.24). Catalysed by indole-3-glycerol phosphate synthase / phosphoribosylanthranilate isomerase: trpC (E2348C_1452).
Step 4: 1-(2-Carboxyphenylamino)-1-deoxy-D-ribulose 5-phosphate <=> Indoleglycerol phosphate. 1-(2-Carboxyphenylamino)-1-deoxy-D-ribulose 5-phosphate <=> Indoleglycerol phosphate + CO2 + H2O (R03508, EC 4.1.1.48). Catalysed by indole-3-glycerol phosphate synthase / phosphoribosylanthranilate isomerase: trpC.
Step 5: Indoleglycerol phosphate <=> L-Tryptophan. L-Serine + Indoleglycerol phosphate <=> L-Tryptophan + D-Glyceraldehyde 3-phosphate + H2O (R02722, EC 4.2.1.20). Catalysed by tryptophan synthase alpha chain: trpA (E2348C_1450); tryptophan synthase beta chain: trpB (E2348C_1451).

Glyoxylate cycle (module M00012, complete in this genome):
Step 1: Acetyl-CoA + Oxaloacetate <=> Citrate. Citrate + CoA <=> Acetyl-CoA + H2O + Oxaloacetate (R00351, EC 2.3.3.1, 2.3.3.5). Catalysed by citrate synthase: gltA (E2348C_0600); 2-methylcitrate synthase: prpC (E2348C_0292).
Step 2: Citrate <=> cis-Aconitate. Citrate <=> cis-Aconitate + H2O (R01325, EC 4.2.1.3). Catalysed by aconitate hydratase: ybhJ (E2348C_0648), acnA (E2348C_1468); aconitate hydratase 2 / 2-methylisocitrate dehydratase: acnB (E2348C_0121).
Step 3: cis-Aconitate <=> Isocitrate. Isocitrate <=> cis-Aconitate + H2O (R01900, EC 4.2.1.3). Catalysed by aconitate hydratase: ybhJ, acnA; aconitate hydratase 2 / 2-methylisocitrate dehydratase: acnB.
Step 4: Isocitrate <=> Glyoxylate. Isocitrate <=> Succinate + Glyoxylate (R00479, EC 4.1.3.1). Catalysed by isocitrate/methylisocitrate lyase: aceA (E2348C_4318).
Step 5: Acetyl-CoA + Glyoxylate <=> (S)-Malate. (S)-Malate + CoA <=> Acetyl-CoA + H2O + Glyoxylate (R00472, EC 2.3.3.9). Catalysed by malate synthase: glcB (E2348C_3255), aceB (E2348C_4317).
Step 6: (S)-Malate <=> Oxaloacetate. (S)-Malate + NAD+ <=> Oxaloacetate + NADH + H+ (R00342, EC 1.1.1.37). Catalysed by malate dehydrogenase: mdh (E2348C_3507).

Threonine biosynthesis, aspartate => homoserine => threonine (module M00018, complete in this genome):
Step 1: L-Aspartate <=> 4-Phospho-L-aspartate. ATP + L-Aspartate <=> ADP + 4-Phospho-L-aspartate (R00480, EC 2.7.2.4). Catalysed by aspartate kinase: lysC (E2348C_4339); bifunctional aspartokinase / homoserine dehydrogenase 1: thrA (E2348C_0002); bifunctional aspartokinase / homoserine dehydrogenase 2: metL (E2348C_4244).
Step 2: 4-Phospho-L-aspartate <=> L-Aspartate 4-semialdehyde. L-Aspartate 4-semialdehyde + Orthophosphate + NADP+ <=> 4-Phospho-L-aspartate + NADPH + H+ (R02291, EC 1.2.1.11). Catalysed by aspartate-semialdehyde dehydrogenase: asd (E2348C_3679).
Step 3: L-Aspartate 4-semialdehyde <=> L-Homoserine. L-Homoserine + NAD+ <=> L-Aspartate 4-semialdehyde + NADH + H+ (R01773, EC 1.1.1.3). Catalysed by bifunctional aspartokinase / homoserine dehydrogenase 1: thrA; bifunctional aspartokinase / homoserine dehydrogenase 2: metL. Alternatively: L-Homoserine + NADP+ <=> L-Aspartate 4-semialdehyde + NADPH + H+ (R01775, EC 1.1.1.3). Catalysed by bifunctional aspartokinase / homoserine dehydrogenase 1: thrA; bifunctional aspartokinase / homoserine dehydrogenase 2: metL.
Step 4: L-Homoserine <=> O-Phospho-L-homoserine. ATP + L-Homoserine <=> ADP + O-Phospho-L-homoserine (R01771, EC 2.7.1.39). Catalysed by homoserine kinase: thrB (E2348C_0003).
Step 5: O-Phospho-L-homoserine <=> L-Threonine. O-Phospho-L-homoserine + H2O <=> L-Threonine + Orthophosphate (R01466, EC 4.2.3.1). Catalysed by threonine synthase: thrC (E2348C_0004).

Pantothenate biosynthesis, valine/L-aspartate => pantothenate (module M00119, complete in this genome):
Step 1: L-Valine <=> 3-Methyl-2-oxobutanoic acid. Reaction R01214 (ilvE), as in step 5 of module M00019.
